Cardiolipin Biosynthesis CL(15:0/a-17:0/i-17:0/i-19:0) (SMP0222747)

Organism: Homo sapiens
Category: Metabolite Pathway / Metabolic

Reactions among these elements:
1. Dihydroxyacetone phosphate + NADH => Glycerol 3-phosphate + NAD; catalyst: Glycerol-3-phosphate dehydrogenase [NAD(+)], cytoplasmic (GPD1)
2. CDP-DG(15:0/15:0) + Glycerol 3-phosphate => PGP(15:0/15:0) + Cytidine monophosphate; catalyst: CDP-diacylglycerol--glycerol-3-phosphate 3-phosphatidyltransferase, mitochondrial

Proteins:
Glycerol-3-phosphate dehydrogenase [NAD(+)], cytoplasmic (GPD1, P21695); 1-Acyl-sn-glycerol-3-phosphate acyltransferase epsilon (AGPAT5, Q9NUQ2); Phosphatidate cytidylyltransferase 2 (CDS2, O95674); CDP-diacylglycerol--glycerol-3-phosphate 3-phosphatidyltransferase, mitochondrial (PGS1, Q32NB8); Phosphatidylglycerophosphatase and protein-tyrosine phosphatase 1 (PTPMT1, Q8WUK0); Cardiolipin synthase (CRLS1, Q9UJA2); Glycerol-3-phosphate acyltransferase

Genes in the diagram:
GPAM

Metabolites:
CDP-DG(15:0/15:0); Coenzyme A; Cytidine monophosphate; Cytidine triphosphate; Dihydroxyacetone phosphate; Glycerol 3-phosphate; Hydrogen Ion; LysoPA(15:0/0:0); NAD; NADH; Oleoyl-CoA; PA(15:0/15:0); PG(16:0/16:0); PGP(15:0/15:0); Phosphate; Pyrophosphate; Tetradecanoyl-CoA ; Water

Summary:
Cardiolipin (CL) is an important component of the inner mitochondrial membrane where it constitutes about 20% of the total lipid composition. It is essential for the optimal function of numerous enzymes that are involved in mitochondrial energy metabolism (Wikipedia). Cardiolipin biosynthesis occurs mainly in the mitochondria, but there also exists an alternative synthesis route for CDP-diacylglycerol that takes place in the endoplasmic reticulum. This second route may supplement this pathway. All membrane-localized enzymes are coloured dark green in the image. First, dihydroxyacetone phosphate (or glycerone phosphate) from glycolysis is used by the cytosolic enzyme glycerol-3-phosphate dehydrogenase [NAD(+)] to synthesize sn-glycerol 3-phosphate. Second, the mitochondrial outer membrane enzyme glycerol-3-phosphate acyltransferase esterifies an acyl-group to the sn-1 position of sn-glycerol 3-phosphate to form 1-acyl-sn-glycerol 3-phosphate (lysophosphatidic acid or LPA). Third, the enzyme 1-acyl-sn-glycerol-3-phosphate acyltransferase converts LPA into phosphatidic acid (PA or 1,2-diacyl-sn-glycerol 3-phosphate) by esterifying an acyl-group to the sn-2 position of the glycerol backbone. PA is then transferred to the inner mitochondrial membrane to continue cardiolipin synthesis. Fourth, magnesium-dependent phosphatidate cytidylyltransferase catalyzes the conversion of PA into CDP-diacylglycerol. Fifth, CDP-diacylglycerol--glycerol-3-phosphate 3-phosphatidyltransferase synthesizes phosphatidylglycerophosphate (PGP). Sixth, phosphatidylglycerophosphatase and protein-tyrosine phosphatase dephosphorylates PGP to form phosphatidylglycerol (PG). Last, cardiolipin synthase catalyzes the synthesis of cardiolipin by transferring a phosphatidyl group from a second CDP-diacylglycerol to PG. It requires a divalent metal cation cofactor.

References:
PMID 16678169, PMID 21173190, PMID 22409430, PMID 18238778, PMID 16460752, PMID 24549054, PMID 7772607, PMID 14702039, PMID 17974005